# Metabolic pathways - Fusarium vanettenii (part 3 of 12)
KEGG pathway nhe01100
Organism: Fusarium vanettenii (Eukaryotes > Fungi > Ascomycetes > Sordariomycetes)
Derived from the reference map by orthology, which does not show that the pathway is active here.

[Glyoxylate cycle (module M00012, complete in this genome)]
(2) Citrate <=> cis-Aconitate. Reaction R01325 (NECHADRAFT_103945, NECHADRAFT_96520), as in step 2 of module M00010.
(3) cis-Aconitate <=> Isocitrate. Reaction R01900 (NECHADRAFT_103945, NECHADRAFT_96520), as in step 2 of module M00010.
(4) Isocitrate <=> Glyoxylate. Isocitrate <=> Succinate + Glyoxylate (R00479, EC 4.1.3.1). Catalysed by isocitrate/methylisocitrate lyase: NECHADRAFT_42178, NECHADRAFT_56770, NECHADRAFT_61067, NECHADRAFT_69753.
(5) Acetyl-CoA + Glyoxylate <=> (S)-Malate. (S)-Malate + CoA <=> Acetyl-CoA + H2O + Glyoxylate (R00472, EC 2.3.3.9). Catalysed by malate synthase: NECHADRAFT_40252, NECHADRAFT_67443.
(6) (S)-Malate <=> Oxaloacetate. (S)-Malate + NAD+ <=> Oxaloacetate + NADH + H+ (R00342, EC 1.1.1.37). Catalysed by malate dehydrogenase: NECHADRAFT_55537, NECHADRAFT_62182, NECHADRAFT_70151.

[Malonate semialdehyde pathway, propanoyl-CoA => acetyl-CoA (module M00013, complete in this genome)]
(1) Propanoyl-CoA <=> Propenoyl-CoA. Propanoyl-CoA + Oxygen <=> Propenoyl-CoA + Hydrogen peroxide (R12356, EC 1.3.3.6). Catalysed by acyl-CoA oxidase: NECHADRAFT_62379.
(2) Propenoyl-CoA <=> 3-Hydroxypropionyl-CoA. 3-Hydroxypropionyl-CoA <=> Propenoyl-CoA + H2O (R03045, EC 4.2.1.17, 4.2.1.-). Catalysed by enoyl-CoA hydratase: NECHADRAFT_104181, NECHADRAFT_83007, NECHADRAFT_97768; multifunctional beta-oxidation protein: NECHADRAFT_66627, NECHADRAFT_82142.
(3) 3-Hydroxypropionyl-CoA <=> 3-Hydroxypropanoate. 3-Hydroxypropanoate + CoA <=> 3-Hydroxypropionyl-CoA + H2O (R03158, EC 3.1.2.4). Catalysed by 3-hydroxyisobutyryl-CoA hydrolase: NECHADRAFT_49136.
(4) 3-Hydroxypropanoate <=> 3-Oxopropanoate. 3-Hydroxypropanoate + NAD+ <=> 3-Oxopropanoate + NADH + H+ (R01608, EC 1.1.1.59). Catalysed by 3-hydroxyisobutyrate/3-hydroxypropionate dehydrogenase: NECHADRAFT_33071, NECHADRAFT_86141, NECHADRAFT_86146, NECHADRAFT_93927, NECHADRAFT_93929, NECHADRAFT_97103, NECHADRAFT_97778.
(5) 3-Oxopropanoate <=> Acetyl-CoA. 3-Oxopropanoate + CoA + NAD+ <=> Acetyl-CoA + CO2 + NADH + H+ (R00705, EC 1.2.1.18, 1.2.1.27). Catalysed by malonate-semialdehyde dehydrogenase (acetylating) / methylmalonate-semialdehyde dehydrogenase: NECHADRAFT_41026, NECHADRAFT_51256, NECHADRAFT_57437. Alternatively: 3-Oxopropanoate + CoA + NADP+ <=> Acetyl-CoA + CO2 + NADPH + H+ (R00706, EC 1.2.1.18). Catalysed by malonate-semialdehyde dehydrogenase (acetylating) / methylmalonate-semialdehyde dehydrogenase: NECHADRAFT_41026, NECHADRAFT_51256, NECHADRAFT_57437.

[Lycopene biosynthesis, geranylgeranyl-PP => lycopene (module M00097, complete in this genome)]
(1) Geranylgeranyl diphosphate <=> Prephytoene diphosphate. 2 Geranylgeranyl diphosphate <=> Diphosphate + Prephytoene diphosphate (R02065, EC 2.5.1.32). Catalysed by 15-cis-phytoene synthase / lycopene beta-cyclase: NECHADRAFT_52106.
(2) Prephytoene diphosphate <=> 15-cis-Phytoene. Prephytoene diphosphate <=> Diphosphate + 15-cis-Phytoene (R04218, EC 2.5.1.32). Catalysed by 15-cis-phytoene synthase / lycopene beta-cyclase: NECHADRAFT_52106.
(3) 15-cis-Phytoene <=> 15,9'-dicis-Phytofluene. Reaction R09653. No gene is listed for this step.
(4) 15,9'-dicis-Phytofluene <=> 9,15,9'-tricis-zeta-Carotene. Reaction R09654. No gene is listed for this step.
(5) 9,15,9'-tricis-zeta-Carotene <=> 9,9'-dicis-zeta-Carotene. Reaction R09655. No gene is listed for this step.
(6) 9,9'-dicis-zeta-Carotene <=> 7,9,9'-tricis-Neurosporene. Reaction R09656. No gene is listed for this step.
(7) 7,9,9'-tricis-Neurosporene <=> 7,9,7',9'-tetracis-Lycopene. Reaction R09658. No gene is listed for this step.
(8) 7,9,7',9'-tetracis-Lycopene <=> Lycopene. Reaction R07512. No gene is listed for this step.
(9) From the product of step 2: 15-cis-Phytoene <=> all-trans-Phytofluene. 15-cis-Phytoene + Acceptor <=> all-trans-Phytofluene + Reduced acceptor (R09692, EC 1.3.99.30). Catalysed by phytoene desaturase (3,4-didehydrolycopene-forming): NECHADRAFT_97347.
(10) all-trans-Phytofluene <=> all-trans-zeta-Carotene. all-trans-Phytofluene + Acceptor <=> all-trans-zeta-Carotene + Reduced acceptor (R04787, EC 1.3.99.30). Catalysed by phytoene desaturase (3,4-didehydrolycopene-forming): NECHADRAFT_97347.
(11) all-trans-zeta-Carotene <=> all-trans-Neurosporene. all-trans-zeta-Carotene + Reduced acceptor + Oxygen <=> all-trans-Neurosporene + 2 H2O + Acceptor (R04798, EC 1.3.99.30). Catalysed by phytoene desaturase (3,4-didehydrolycopene-forming): NECHADRAFT_97347.
(12) all-trans-Neurosporene <=> Lycopene. all-trans-Neurosporene + Reduced acceptor + Oxygen <=> Lycopene + Acceptor + 2 H2O (R04800, EC 1.3.99.30). Catalysed by phytoene desaturase (3,4-didehydrolycopene-forming): NECHADRAFT_97347.

[Pyrimidine deoxyribonucleotide biosynthesis, UDP => dTTP (module M00938, complete in this genome)]
(1) UDP <=> dUDP. Reaction R02018 (NECHADRAFT_78814, NECHADRAFT_95629), as in step 7 of module M00053.
(2) dUDP <=> dUTP. Reaction R02331 (NECHADRAFT_72021), as in step 8 of module M00053.
(3) dUTP <=> dUMP. dUTP + H2O <=> dUMP + Diphosphate (R02100, EC 3.6.1.23). Catalysed by dUTP diphosphatase: NECHADRAFT_74700.
(4) dUMP <=> dTMP. dUMP + 5,10-Methylenetetrahydrofolate <=> Dihydrofolate + dTMP (R02101, EC 2.1.1.45). Catalysed by thymidylate synthase: NECHADRAFT_31603.
(5) dTMP <=> dTDP. ATP + dTMP <=> ADP + dTDP (R02094, EC 2.7.4.9). Catalysed by dTMP kinase: NECHADRAFT_28271.
(6) dTDP <=> dTTP. ATP + dTDP <=> ADP + dTTP (R02093, EC 2.7.4.6). Catalysed by nucleoside-diphosphate kinase: NECHADRAFT_72021.

[Thiamine biosynthesis, pyridoxal-5P => TMP/thiamine/TPP (module M00898, complete in this genome)]
(1) Glycine + NAD+ <=> ADP-5-ethyl-4-methylthiazole-2-carboxylate. NAD+ + Glycine + [Protein]-L-cysteine <=> ADP-5-ethyl-4-methylthiazole-2-carboxylate + Nicotinamide + [Protein]-dehydroalanine + 3 H2O (R10685, EC 2.4.2.60). Catalysed by cysteine-dependent adenosine diphosphate thiazole synthase: NECHADRAFT_61890.
(2) ADP-5-ethyl-4-methylthiazole-2-carboxylate <=> 2-(2-Carboxy-4-methylthiazol-5-yl)ethyl phosphate. Reaction R10711. No gene is listed for this step.
(3) New starting compound: Pyridoxal phosphate <=> 4-Amino-2-methyl-5-(phosphooxymethyl)pyrimidine. Pyridoxal phosphate + L-Histidine <=> 4-Amino-2-methyl-5-(phosphooxymethyl)pyrimidine (R10686). Catalysed by pyrimidine precursor biosynthesis enzyme: NECHADRAFT_65106.
(4) 4-Amino-2-methyl-5-(phosphooxymethyl)pyrimidine <=> 4-Amino-5-hydroxymethyl-2-methylpyrimidine diphosphate. ATP + 4-Amino-2-methyl-5-(phosphooxymethyl)pyrimidine <=> ADP + 4-Amino-5-hydroxymethyl-2-methylpyrimidine diphosphate (R04509, EC 2.7.4.7). Catalysed by hydroxymethylpyrimidine/phosphomethylpyrimidine kinase / thiaminase: NECHADRAFT_94485.
(5) 4-Amino-5-hydroxymethyl-2-methylpyrimidine diphosphate + 2-(2-Carboxy-4-methylthiazol-5-yl)ethyl phosphate <=> Thiamin monophosphate. 4-Amino-5-hydroxymethyl-2-methylpyrimidine diphosphate + 2-(2-Carboxy-4-methylthiazol-5-yl)ethyl phosphate <=> Thiamin monophosphate + Diphosphate + CO2 (R10712, EC 2.5.1.3). Catalysed by thiamine-phosphate diphosphorylase / hydroxyethylthiazole kinase: NECHADRAFT_68618.
(6) Thiamin monophosphate <=> Thiamine. Thiamin monophosphate + H2O <=> Thiamine + Orthophosphate (R02135, EC 3.1.3.1, 3.1.3.2). Catalysed by alkaline phosphatase: NECHADRAFT_62079; acid phosphatase: NECHADRAFT_53415, NECHADRAFT_62903, NECHADRAFT_64414; low molecular weight phosphotyrosine protein phosphatase: NECHADRAFT_102677.
(7) Thiamine <=> Thiamin diphosphate. ATP + Thiamine <=> AMP + Thiamin diphosphate (R00619, EC 2.7.6.2). Catalysed by thiamine pyrophosphokinase: NECHADRAFT_61902.

[Guanine ribonucleotide biosynthesis, IMP => GDP,GTP (module M00050, complete in this genome)]
(1) IMP <=> Xanthosine 5'-phosphate. IMP + NAD+ + H2O <=> Xanthosine 5'-phosphate + NADH + H+ (R01130, EC 1.1.1.205). Catalysed by IMP dehydrogenase: NECHADRAFT_30581.
(2) Xanthosine 5'-phosphate <=> GMP. ATP + Xanthosine 5'-phosphate + Ammonia <=> AMP + Diphosphate + GMP (R01230, EC 6.3.5.2). Catalysed by GMP synthase (glutamine-hydrolysing): NECHADRAFT_64031, NECHADRAFT_97500. Alternatively: ATP + Xanthosine 5'-phosphate + L-Glutamine + H2O <=> AMP + Diphosphate + GMP + L-Glutamate (R01231, EC 6.3.5.2). Catalysed by GMP synthase (glutamine-hydrolysing): NECHADRAFT_64031, NECHADRAFT_97500.
(3) GMP <=> GDP. ATP + GMP <=> ADP + GDP (R00332, EC 2.7.4.8). Catalysed by guanylate kinase: NECHADRAFT_105366, NECHADRAFT_82771.
(4) GDP <=> GTP. ATP + GDP <=> ADP + GTP (R00330, EC 2.7.4.6). Catalysed by nucleoside-diphosphate kinase: NECHADRAFT_72021.

[Pyrimidine ribonucleotide biosynthesis, UMP => UDP/UTP,CDP/CTP (module M00052, complete in this genome)]
(1) UMP <=> UDP. ATP + UMP <=> ADP + UDP (R00158, EC 2.7.4.14). Catalysed by UMP-CMP kinase: NECHADRAFT_60116, NECHADRAFT_81103.
(2) UDP <=> UTP. ATP + UDP <=> ADP + UTP (R00156, EC 2.7.4.6). Catalysed by nucleoside-diphosphate kinase: NECHADRAFT_72021.
(3) UTP <=> CTP. ATP + UTP + Ammonia <=> ADP + Orthophosphate + CTP (R00571, EC 6.3.4.2). Catalysed by CTP synthase: NECHADRAFT_105268, NECHADRAFT_95777. Alternatively: ATP + UTP + L-Glutamine + H2O <=> ADP + Orthophosphate + CTP + L-Glutamate (R00573, EC 6.3.4.2). Catalysed by CTP synthase: NECHADRAFT_105268, NECHADRAFT_95777.
(4) CTP <=> CDP. ATP + CDP <=> ADP + CTP (R00570, EC 2.7.4.6). Catalysed by nucleoside-diphosphate kinase: NECHADRAFT_72021.

[C1-unit interconversion, eukaryotes (module M00141, complete in this genome)]
(1) Tetrahydrofolate <=> 5,10-Methylenetetrahydrofolate. 5,10-Methylenetetrahydrofolate + Glycine + H2O <=> Tetrahydrofolate + L-Serine (R00945, EC 2.1.2.1). Catalysed by glycine hydroxymethyltransferase: NECHADRAFT_103669, NECHADRAFT_38396, NECHADRAFT_41898.
(2) 5,10-Methylenetetrahydrofolate <=> 5,10-Methenyltetrahydrofolate. 5,10-Methylenetetrahydrofolate + NADP+ <=> 5,10-Methenyltetrahydrofolate + NADPH (R01220, EC 1.5.1.5). Catalysed by methylenetetrahydrofolate dehydrogenase (NADP+) / methenyltetrahydrofolate cyclohydrolase / formyltetrahydrofolate synthetase: NECHADRAFT_60993. Alternatively: 5,10-Methylenetetrahydrofolate + NAD+ <=> 5,10-Methenyltetrahydrofolate + NADH (R01218, EC 1.5.1.15). Catalysed by methylenetetrahydrofolate dehydrogenase (NAD+): NECHADRAFT_74974.
(3) 5,10-Methenyltetrahydrofolate <=> 10-Formyltetrahydrofolate. 5,10-Methenyltetrahydrofolate + H2O <=> 10-Formyltetrahydrofolate + H+ (R01655, EC 3.5.4.9). Catalysed by methylenetetrahydrofolate dehydrogenase (NADP+) / methenyltetrahydrofolate cyclohydrolase / formyltetrahydrofolate synthetase: NECHADRAFT_60993.
(4) 10-Formyltetrahydrofolate <=> Tetrahydrofolate. Tetrahydrofolate + Formate + ATP <=> ADP + Orthophosphate + 10-Formyltetrahydrofolate (R00943, EC 6.3.4.3). Catalysed by methylenetetrahydrofolate dehydrogenase (NADP+) / methenyltetrahydrofolate cyclohydrolase / formyltetrahydrofolate synthetase: NECHADRAFT_60993.

[Tyrosine degradation, tyrosine => homogentisate (module M00044, complete in this genome)]
(1) L-Tyrosine <=> 3-(4-Hydroxyphenyl)pyruvate. L-Tyrosine + 2-Oxoglutarate <=> 3-(4-Hydroxyphenyl)pyruvate + L-Glutamate (R00734, EC 2.6.1.1, 2.6.1.5, 2.6.1.57, 2.6.1.9). Catalysed by histidinol-phosphate aminotransferase: NECHADRAFT_66637; aromatic amino acid aminotransferase I / 2-aminoadipate transaminase: NECHADRAFT_50127, NECHADRAFT_51829, NECHADRAFT_74483, NECHADRAFT_94787; aspartate aminotransferase, cytoplasmic: NECHADRAFT_30530, NECHADRAFT_52357, NECHADRAFT_58177, NECHADRAFT_95210; aspartate aminotransferase, mitochondrial: NECHADRAFT_80162.
(2) 3-(4-Hydroxyphenyl)pyruvate <=> Homogentisate. 3-(4-Hydroxyphenyl)pyruvate + Oxygen <=> Homogentisate + CO2 (R02521, EC 1.13.11.27). Catalysed by 4-hydroxyphenylpyruvate dioxygenase: NECHADRAFT_59948, NECHADRAFT_88603.
(3) Homogentisate <=> 4-Maleylacetoacetate. Homogentisate + Oxygen <=> 4-Maleylacetoacetate (R02519, EC 1.13.11.5). Catalysed by homogentisate 1,2-dioxygenase: NECHADRAFT_32303, NECHADRAFT_40957, NECHADRAFT_46144, NECHADRAFT_67097, NECHADRAFT_94705, NECHADRAFT_97663.
(4) 4-Maleylacetoacetate <=> 4-Fumarylacetoacetate (R03181, EC 5.2.1.2). Catalysed by maleylacetoacetate isomerase: NECHADRAFT_67879.
(5) 4-Fumarylacetoacetate <=> Acetoacetate + Fumarate. Acetoacetate + Fumarate <=> 4-Fumarylacetoacetate + H2O (R01364, EC 3.7.1.2). Catalysed by fumarylacetoacetase: NECHADRAFT_46918, NECHADRAFT_47784, NECHADRAFT_64674, NECHADRAFT_67874.

[Biotin biosynthesis, pimeloyl-ACP/CoA => biotin (module M00123, complete in this genome)]
(1) Pimeloyl-[acyl-carrier protein] <=> 8-Amino-7-oxononanoate. Pimeloyl-[acyl-carrier protein] + L-Alanine <=> 8-Amino-7-oxononanoate + Acyl-carrier protein + CO2 (R10124, EC 2.3.1.47). Catalysed by 8-amino-7-oxononanoate synthase: NECHADRAFT_42251, NECHADRAFT_70787.
(2) New starting compound: Pimeloyl-CoA <=> 8-Amino-7-oxononanoate. Pimeloyl-CoA + L-Alanine <=> 8-Amino-7-oxononanoate + CoA + CO2 (R03210, EC 2.3.1.47). Catalysed by 8-amino-7-oxononanoate synthase: NECHADRAFT_42251, NECHADRAFT_70787.
(3) 8-Amino-7-oxononanoate <=> 7,8-Diaminononanoate. S-Adenosyl-L-methionine + 8-Amino-7-oxononanoate <=> S-Adenosyl-4-methylthio-2-oxobutanoate + 7,8-Diaminononanoate (R03231, EC 2.6.1.62). Catalysed by bifunctional dethiobiotin synthetase / spermidine---8-amino-7-oxononanoate transaminase: NECHADRAFT_46109.
(4) 7,8-Diaminononanoate <=> Dethiobiotin. ATP + 7,8-Diaminononanoate + CO2 <=> ADP + Orthophosphate + Dethiobiotin (R03182, EC 6.3.3.3). Catalysed by bifunctional dethiobiotin synthetase / spermidine---8-amino-7-oxononanoate transaminase: NECHADRAFT_46109.
(5) Dethiobiotin <=> Biotin. Dethiobiotin + Sulfur donor + 2 S-Adenosyl-L-methionine + 2 e- + 2 H+ <=> Biotin + 2 L-Methionine + 2 5'-Deoxyadenosine (R01078, EC 2.8.1.6). Catalysed by biotin synthase: NECHADRAFT_65914.

[Galacturonate degradation, fungi, galacturonate => glycerol (module M00630, complete in this genome)]
(1) D-Galacturonate <=> L-Galactonate. L-Galactonate + NADP+ <=> D-Galacturonate + NADPH + H+ (R07676, EC 1.1.1.365, 1.1.1.-). Catalysed by D-galacturonate reductase: NECHADRAFT_96313; D-galacturonate reductase: NECHADRAFT_67734. Alternatively: L-Galactonate + NAD+ <=> D-Galacturonate + NADH + H+ (R10565, EC 1.1.1.-). Catalysed by D-galacturonate reductase: NECHADRAFT_96313.
(2) L-Galactonate <=> 2-Dehydro-3-deoxy-L-galactonate. L-Galactonate <=> 2-Dehydro-3-deoxy-L-galactonate + H2O (R10532, EC 4.2.1.146). Catalysed by L-galactonate dehydratase: NECHADRAFT_56323, NECHADRAFT_66837.
(3) 2-Dehydro-3-deoxy-L-galactonate <=> L-Glyceraldehyde. 2-Dehydro-3-deoxy-L-galactonate <=> Pyruvate + L-Glyceraldehyde (R10550, EC 4.1.2.54). Catalysed by L-threo-3-deoxy-hexylosonate aldolase: NECHADRAFT_96312.
(4) L-Glyceraldehyde <=> Glycerol. L-Glyceraldehyde + NADPH + H+ <=> Glycerol + NADP+ (R10563, EC 1.1.1.372). Catalysed by L-glyceraldehyde reductase: NECHADRAFT_100823, NECHADRAFT_36240, NECHADRAFT_51740, NECHADRAFT_55099, NECHADRAFT_56237.

[N-glycan precursor trimming (module M00073, complete in this genome)]
(1) (Glc)3 (GlcNAc)2 (Man)9 (Asn)1 <=> (Glc)2 (GlcNAc)2 (Man)9 (Asn)1. H2O + G00009 <=> beta-D-Glucose + G00171 (R05979, EC 3.2.1.106). Catalysed by mannosyl-oligosaccharide glucosidase: NECHADRAFT_96381.
(2) (Glc)2 (GlcNAc)2 (Man)9 (Asn)1 <=> (Glc)1 (GlcNAc)2 (Man)9 (Asn)1. H2O + G00171 <=> D-Glucose + G00010 (R05980, EC 3.2.1.207). Catalysed by mannosyl-oligosaccharide alpha-1,3-glucosidase: NECHADRAFT_49539.
(3) (Glc)1 (GlcNAc)2 (Man)9 (Asn)1 <=> (GlcNAc)2 (Man)9 (Asn)1. H2O + G00010 <=> D-Glucose + G00011 (R05981, EC 3.2.1.207). Catalysed by mannosyl-oligosaccharide alpha-1,3-glucosidase: NECHADRAFT_49539.
(4) (GlcNAc)2 (Man)9 (Asn)1 <=> (GlcNAc)2 (Man)8 (Asn)1. H2O + G00011 <=> D-Mannose + G10694 (R06722, EC 3.2.1.209). Catalysed by endoplasmic reticulum Man9GlcNAc2 1,2-alpha-mannosidase: NECHADRAFT_105814.
(5) (GlcNAc)2 (Man)8 (Asn)1 <=> (GlcNAc)2 (Man)5 (Asn)1. G10694 + 3 H2O <=> G00012 + 3 D-Mannose (R12479, EC 3.2.1.113). Catalysed by mannosyl-oligosaccharide alpha-1,2-mannosidase: NECHADRAFT_105779, NECHADRAFT_106029, NECHADRAFT_123345, NECHADRAFT_31115, NECHADRAFT_75646, NECHADRAFT_90164.

[GABA (gamma-Aminobutyrate) shunt (module M00027, complete in this genome)]
(1) L-Glutamate <=> 4-Aminobutanoate. L-Glutamate <=> 4-Aminobutanoate + CO2 (R00261, EC 4.1.1.15). Catalysed by glutamate decarboxylase: NECHADRAFT_102963, NECHADRAFT_54444, NECHADRAFT_92642.
(2) 4-Aminobutanoate <=> Succinate semialdehyde. 4-Aminobutanoate + 2-Oxoglutarate <=> Succinate semialdehyde + L-Glutamate (R01648, EC 2.6.1.19). Catalysed by 4-aminobutyrate aminotransferase / (S)-3-amino-2-methylpropionate transaminase: NECHADRAFT_45277, NECHADRAFT_62794, NECHADRAFT_68543.
(3) Succinate semialdehyde <=> Succinate. Succinate semialdehyde + NAD+ + H2O <=> Succinate + NADH + H+ (R00713, EC 1.2.1.16). Catalysed by succinate-semialdehyde dehydrogenase / glutarate-semialdehyde dehydrogenase: NECHADRAFT_31648, NECHADRAFT_41484, NECHADRAFT_45299, NECHADRAFT_61817, NECHADRAFT_64833, NECHADRAFT_79248, NECHADRAFT_82678, NECHADRAFT_97776. Alternatively: Succinate semialdehyde + NADP+ + H2O <=> Succinate + NADPH + H+ (R00714, EC 1.2.1.16, 1.2.1.79). Catalysed by succinate-semialdehyde dehydrogenase / glutarate-semialdehyde dehydrogenase: NECHADRAFT_31648, NECHADRAFT_41484, NECHADRAFT_45299, NECHADRAFT_61817, NECHADRAFT_64833, NECHADRAFT_79248, NECHADRAFT_82678, NECHADRAFT_97776.

[Methionine degradation (module M00035, complete in this genome)]
(1) L-Methionine <=> S-Adenosyl-L-methionine. Reaction R00177 (NECHADRAFT_98845), as in step 1 of module M00034.
(2) S-Adenosyl-L-methionine <=> S-Adenosyl-L-homocysteine. S-Adenosyl-L-methionine + DNA cytosine <=> S-Adenosyl-L-homocysteine + 5-Methylcytosine in DNA (R04858, EC 2.1.1.37). Catalysed by DNA (cytosine-5)-methyltransferase 1: DMT2102 (NECHADRAFT_35564), DMT2101 (NECHADRAFT_39810).
(3) S-Adenosyl-L-homocysteine <=> L-Homocysteine. S-Adenosyl-L-homocysteine + H2O <=> Adenosine + L-Homocysteine (R00192, EC 3.13.2.1). Catalysed by adenosylhomocysteinase: NECHADRAFT_62736.
(4) L-Serine + L-Homocysteine <=> L-Cystathionine. L-Serine + L-Homocysteine <=> L-Cystathionine + H2O (R01290, EC 4.2.1.22). Catalysed by cystathionine beta-synthase: NECHADRAFT_68815, NECHADRAFT_97650.

[Adenine ribonucleotide biosynthesis, IMP => ADP,ATP (module M00049, complete in this genome)]
(1) IMP <=> N6-(1,2-Dicarboxyethyl)-AMP. GTP + IMP + L-Aspartate <=> GDP + Orthophosphate + N6-(1,2-Dicarboxyethyl)-AMP (R01135, EC 6.3.4.4). Catalysed by adenylosuccinate synthase: NECHADRAFT_40313, NECHADRAFT_49575.
(2) N6-(1,2-Dicarboxyethyl)-AMP <=> AMP. N6-(1,2-Dicarboxyethyl)-AMP <=> Fumarate + AMP (R01083, EC 4.3.2.2). Catalysed by adenylosuccinate lyase: NECHADRAFT_43521.
(3) AMP => ADP. ATP + AMP <=> 2 ADP (R00127, EC 2.7.4.3). Catalysed by adenylate kinase: NECHADRAFT_60900; adenylate kinase: NECHADRAFT_101516. Alternatively: Nucleoside triphosphate + AMP <=> NDP + ADP (R00333, EC 2.7.4.10). Catalysed by nucleoside-triphosphate--adenylate kinase: NECHADRAFT_105437.
(4) ADP <=> ATP. ATP + NDP <=> ADP + Nucleoside triphosphate (R00331, EC 2.7.4.6). Catalysed by nucleoside-diphosphate kinase: NECHADRAFT_72021.

[Formaldehyde assimilation, xylulose monophosphate pathway (module M00344, complete in this genome)]
(1) Formaldehyde <=> Glycerone. D-Xylulose 5-phosphate + Formaldehyde <=> D-Glyceraldehyde 3-phosphate + Glycerone (R01440, EC 2.2.1.3). Catalysed by dihydroxyacetone synthase: NECHADRAFT_49818, NECHADRAFT_81279, NECHADRAFT_85417, NECHADRAFT_94736.
(2) Glycerone <=> Glycerone phosphate. ATP + Glycerone <=> ADP + Glycerone phosphate (R01011, EC 2.7.1.29). Catalysed by triose/dihydroxyacetone kinase / FAD-AMP lyase (cyclizing): NECHADRAFT_63627, NECHADRAFT_81277, NECHADRAFT_94691.
(3) Glycerone phosphate <=> D-Fructose 1,6-bisphosphate. Reaction R01068 (NECHADRAFT_37148, NECHADRAFT_50074, NECHADRAFT_50779, fba1, NECHADRAFT_87406), as in step 4 of module M00001.
(4) D-Fructose 1,6-bisphosphate <=> D-Fructose 6-phosphate. Reaction R00762 (NECHADRAFT_58572), as in step 8 of module M00003.

[Assimilatory sulfate reduction, sulfate => H2S (module M00176, complete in this genome)]
(1) Sulfate <=> Adenylyl sulfate. ATP + Sulfate <=> Diphosphate + Adenylyl sulfate (R00529, EC 2.7.7.4). Catalysed by sulfate adenylyltransferase: NECHADRAFT_35700.
(2) Adenylyl sulfate <=> 3'-Phosphoadenylyl sulfate. ATP + Adenylyl sulfate <=> ADP + 3'-Phosphoadenylyl sulfate (R00509, EC 2.7.1.25). Catalysed by adenylylsulfate kinase: NECHADRAFT_98649.
(3) 3'-Phosphoadenylyl sulfate <=> Sulfite. Thioredoxin + 3'-Phosphoadenylyl sulfate <=> Thioredoxin disulfide + Sulfite + Adenosine 3',5'-bisphosphate (R02021, EC 1.8.4.8). Catalysed by phosphoadenosine phosphosulfate reductase: NECHADRAFT_67534.
(4) Sulfite <=> Hydrogen sulfide. Hydrogen sulfide + 3 NADP+ + 3 H2O <=> Sulfite + 3 NADPH + 3 H+ (R00858, EC 1.8.1.2). Catalysed by sulfite reductase (NADPH) flavoprotein alpha-component: NECHADRAFT_67174; sulfite reductase (NADPH) hemoprotein beta-component: NECHADRAFT_42905.

[Glycine cleavage system (module M00621, complete in this genome)]
(1) Glycine + Lipoylprotein <=> [Protein]-S8-aminomethyldihydrolipoyllysine + CO2 (R03425, EC 1.4.4.2). Catalysed by glycine cleavage system P protein (glycine dehydrogenase): NECHADRAFT_99525.
(2) [Protein]-S8-aminomethyldihydrolipoyllysine + Tetrahydrofolate <=> Dihydrolipoylprotein + 5,10-Methylenetetrahydrofolate + Ammonia (R04125, EC 2.1.2.10). Catalysed by glycine cleavage system T protein (aminomethyltransferase): NECHADRAFT_31155.
(3) Dihydrolipoylprotein <=> Lipoylprotein. Dihydrolipoylprotein + NAD+ <=> Lipoylprotein + NADH + H+ (R03815, EC 1.8.1.4). Catalysed by dihydrolipoyl dehydrogenase: NECHADRAFT_92405.
(4) From the substrate of step 2: Glycine + Tetrahydrofolate <=> Ammonia + 5,10-Methylenetetrahydrofolate. Glycine + Tetrahydrofolate + NAD+ <=> 5,10-Methylenetetrahydrofolate + Ammonia + CO2 + NADH + H+ (R01221, EC 1.4.1.27). Catalysed by glycine cleavage system P protein (glycine dehydrogenase): NECHADRAFT_99525; dihydrolipoyl dehydrogenase: NECHADRAFT_92405; glycine cleavage system T protein (aminomethyltransferase): NECHADRAFT_31155; glycine cleavage system H protein: NECHADRAFT_101182, NECHADRAFT_103668.

[Galactose degradation, Leloir pathway, galactose => alpha-D-glucose-1P (module M00632, complete in this genome)]
(1) D-Galactose <=> alpha-D-Galactose (R10619, EC 5.1.3.3). Catalysed by aldose 1-epimerase: NECHADRAFT_38340, NECHADRAFT_97055.
(2) alpha-D-Galactose <=> alpha-D-Galactose 1-phosphate. ATP + alpha-D-Galactose <=> ADP + alpha-D-Galactose 1-phosphate (R01092, EC 2.7.1.6). Catalysed by galactokinase: NECHADRAFT_69905.
(3) alpha-D-Galactose 1-phosphate + UDP-glucose <=> UDP-alpha-D-galactose + D-Glucose 1-phosphate. UDP-glucose + alpha-D-Galactose 1-phosphate <=> D-Glucose 1-phosphate + UDP-alpha-D-galactose (R00955, EC 2.7.7.12). Catalysed by UDPglucose--hexose-1-phosphate uridylyltransferase: NECHADRAFT_46822.
(4) UDP-alpha-D-galactose <=> UDP-glucose. UDP-glucose <=> UDP-alpha-D-galactose (R00291, EC 5.1.3.2). Catalysed by UDP-glucose 4-epimerase: NECHADRAFT_101231, NECHADRAFT_16178, NECHADRAFT_55529.

[Assimilatory nitrate reduction, nitrate => ammonia (module M00531, complete in this genome)]
(1) Nitrate <=> Nitrite. Nitrite + NAD+ + H2O <=> Nitrate + NADH + H+ (R00794, EC 1.7.1.1, 1.7.1.2). Catalysed by nitrate reductase (NAD(P)H): NECHADRAFT_105480. Alternatively: Nitrite + NADP+ + H2O <=> Nitrate + NADPH + H+ (R00796, EC 1.7.1.2, 1.7.1.3). Catalysed by nitrate reductase (NAD(P)H): NECHADRAFT_105480.
(2) Nitrite <=> Ammonia. Ammonia + 3 NAD+ + 2 H2O <=> Nitrite + 3 NADH + 3 H+ (R00787, EC 1.7.1.4). Catalysed by nitrite reductase (NAD(P)H): NECHADRAFT_77775. Alternatively: Ammonia + 3 NADP+ + 2 H2O <=> Nitrite + 3 NADPH + 3 H+ (R00789, EC 1.7.1.4). Catalysed by nitrite reductase (NAD(P)H): NECHADRAFT_77775.

[Leucine biosynthesis, 2-oxoisovalerate => 2-oxoisocaproate (module M00432, complete in this genome)]
(1) 3-Methyl-2-oxobutanoic acid + Acetyl-CoA <=> alpha-Isopropylmalate. alpha-Isopropylmalate + CoA <=> Acetyl-CoA + 3-Methyl-2-oxobutanoic acid + H2O (R01213, EC 2.3.3.13). Catalysed by 2-isopropylmalate synthase: NECHADRAFT_63826.
(2) alpha-Isopropylmalate => (2R,3S)-3-Isopropylmalate. alpha-Isopropylmalate <=> 2-Isopropylmaleate + H2O (R03968, EC 4.2.1.33). Catalysed by 3-isopropylmalate dehydratase: NECHADRAFT_32154. Then: (2R,3S)-3-Isopropylmalate <=> 2-Isopropylmaleate + H2O (R04001, EC 4.2.1.33). Catalysed by 3-isopropylmalate dehydratase: NECHADRAFT_32154.
(3) (2R,3S)-3-Isopropylmalate <=> 4-Methyl-2-oxopentanoate. (2R,3S)-3-Isopropylmalate + NAD+ <=> (2S)-2-Isopropyl-3-oxosuccinate + NADH + H+ (R04426, EC 1.1.1.85). Catalysed by 3-isopropylmalate dehydrogenase: NECHADRAFT_45520, NECHADRAFT_49896, NECHADRAFT_79427, NECHADRAFT_97083. Then: 4-Methyl-2-oxopentanoate + CO2 <=> (2S)-2-Isopropyl-3-oxosuccinate (R01652). Non-enzymatic.

[Fatty acid biosynthesis, initiation (module M00082, complete in this genome)]
(1) Acetyl-CoA <=> Malonyl-CoA. ATP + Acetyl-CoA + HCO3- <=> ADP + Orthophosphate + Malonyl-CoA (R00742, EC 6.4.1.2). Catalysed by acetyl-CoA carboxylase / biotin carboxylase 1: NECHADRAFT_60541.
(2) Malonyl-CoA <=> Malonyl-[acyl-carrier protein]. Malonyl-CoA + Acyl-carrier protein <=> CoA + Malonyl-[acyl-carrier protein] (R01626, EC 2.3.1.86). Catalysed by fatty acid synthase subunit beta, fungi type: NECHADRAFT_64009.
(3) From the substrate of step 1: Acetyl-CoA <=> Acetyl-[acyl-carrier protein]. Acetyl-CoA + Acyl-carrier protein <=> CoA + Acetyl-[acyl-carrier protein] (R01624, EC 2.3.1.86). Catalysed by fatty acid synthase subunit beta, fungi type: NECHADRAFT_64009.
(4) Acetyl-[acyl-carrier protein] + Malonyl-[acyl-carrier protein] <=> Acetoacetyl-[acp]. Reaction R04355 (NECHADRAFT_72277, NECHADRAFT_38302), as in step 1 of module M00083.

[Triacylglycerol biosynthesis (module M00089, complete in this genome)]
(1) sn-Glycerol 3-phosphate <=> 1-Acyl-sn-glycerol 3-phosphate. sn-Glycerol 3-phosphate + Acyl-CoA <=> 1-Acyl-sn-glycerol 3-phosphate + CoA (R00851, EC 2.3.1.15). Catalysed by glycerol-3-phosphate O-acyltransferase / dihydroxyacetone phosphate acyltransferase: NECHADRAFT_67309.
(2) 1-Acyl-sn-glycerol 3-phosphate <=> Phosphatidate. Phosphatidate + CoA <=> 1-Acyl-sn-glycerol 3-phosphate + Acyl-CoA (R02241, EC 2.3.1.51). Catalysed by lysophosphatidate acyltransferase: NECHADRAFT_60468; lysophospholipid acyltransferase: NECHADRAFT_70470; TAG lipase / steryl ester hydrolase / phospholipase A2 / LPA acyltransferase: NECHADRAFT_48024; 1-acylglycerol-3-phosphate O-acyltransferase: NECHADRAFT_64266.
(3) Phosphatidate <=> 1,2-Diacyl-sn-glycerol. Phosphatidate + H2O <=> 1,2-Diacyl-sn-glycerol + Orthophosphate (R02239, EC 3.1.3.4). Catalysed by phosphatidate phosphatase LPIN: NECHADRAFT_57597.
(4) 1,2-Diacyl-sn-glycerol <=> Triacylglycerol. Triacylglycerol + CoA <=> 1,2-Diacyl-sn-glycerol + Acyl-CoA (R02251, EC 2.3.1.20). Catalysed by diacylglycerol O-acyltransferase 1: NECHADRAFT_100228.

[Ceramide biosynthesis (module M00094, complete in this genome)]
(1) Palmitoyl-CoA + L-Serine <=> 3-Dehydrosphinganine. Palmitoyl-CoA + L-Serine <=> 3-Dehydrosphinganine + CoA + CO2 (R01281, EC 2.3.1.50). Catalysed by serine palmitoyltransferase: NECHADRAFT_100917, NECHADRAFT_67905.
(2) 3-Dehydrosphinganine <=> Sphinganine. Sphinganine + NADP+ <=> 3-Dehydrosphinganine + NADPH + H+ (R02978, EC 1.1.1.102). Catalysed by 3-dehydrosphinganine reductase: NECHADRAFT_79406, NECHADRAFT_98034.
(3) Sphinganine <=> Dihydroceramide. Acyl-CoA + Sphinganine <=> CoA + Dihydroceramide (R06517, EC 2.3.1.297). Catalysed by very-long-chain ceramide synthase: NECHADRAFT_32956, NECHADRAFT_47179, NECHADRAFT_5078, NECHADRAFT_87190.
(4) Dihydroceramide <=> N-Acylsphingosine. Dihydroceramide + 2 Ferrocytochrome b5 + Oxygen + 2 H+ <=> N-Acylsphingosine + 2 Ferricytochrome b5 + 2 H2O (R06519, EC 1.14.19.17). Catalysed by sphingolipid 4-desaturase/C4-monooxygenase: NECHADRAFT_93811.

[UDP-GlcNAc biosynthesis, eukaryotes, Fru-6P => UDP-GlcNAc (module M00892, complete in this genome)]
(1) D-Fructose 6-phosphate <=> D-Glucosamine 6-phosphate. L-Glutamine + D-Fructose 6-phosphate <=> L-Glutamate + D-Glucosamine 6-phosphate (R00768, EC 2.6.1.16). Catalysed by glutamine---fructose-6-phosphate transaminase (isomerizing): NECHADRAFT_98707.
(2) D-Glucosamine 6-phosphate <=> N-Acetyl-D-glucosamine 6-phosphate. Acetyl-CoA + D-Glucosamine 6-phosphate <=> CoA + N-Acetyl-D-glucosamine 6-phosphate (R02058, EC 2.3.1.4). Catalysed by glucosamine-phosphate N-acetyltransferase: NECHADRAFT_35450.
(3) N-Acetyl-D-glucosamine 6-phosphate <=> N-Acetyl-alpha-D-glucosamine 1-phosphate (R08193, EC 5.4.2.3). Catalysed by phosphoacetylglucosamine mutase: NECHADRAFT_98722.
(4) N-Acetyl-alpha-D-glucosamine 1-phosphate <=> UDP-N-acetyl-alpha-D-glucosamine. UTP + N-Acetyl-alpha-D-glucosamine 1-phosphate <=> Diphosphate + UDP-N-acetyl-alpha-D-glucosamine (R00416, EC 2.7.7.23). Catalysed by UDP-N-acetylglucosamine/UDP-N-acetylgalactosamine diphosphorylase: NECHADRAFT_65819.

[Proline metabolism (module M00972, complete in this genome)]
(1) L-Ornithine <=> L-Glutamate 5-semialdehyde. L-Ornithine + 2-Oxoglutarate <=> L-Glutamate 5-semialdehyde + L-Glutamate (R00667, EC 2.6.1.13). Catalysed by ornithine--oxo-acid transaminase: NECHADRAFT_52835, NECHADRAFT_71070, NECHADRAFT_76480, NECHADRAFT_88902.
(2) L-Glutamate 5-semialdehyde <=> (S)-1-Pyrroline-5-carboxylate. L-Glutamate 5-semialdehyde <=> (S)-1-Pyrroline-5-carboxylate + H2O (R03314). Non-enzymatic.
